Organism: Bos taurus
Category: Metabolic
Propagated by homology from PW042169

## Summary
A triglyceride (TG, triacylglycerol, TAG, or triacylglyceride) is an ester derived from glycerol and three fatty acids. Triglycerides are the main constituents of body fat in humans and other animals, as well as vegetable fat. They are also present in the blood to enable the bidirectional transference of adipose fat and blood glucose from the liver, and are a major component of human skin oils. (Wikipedia) De novo biosynthesis of triglycerides is also known as the phosphatidic acid pathway, and it is mainly associated with the liver and adipose tissue. All membrane-localized enzymes are coloured dark green in the image. First, dihydroxyacetone phosphate (or glycerone phosphate) from glycolysis is used by the cytosolic enzyme glycerol-3-phosphate dehydrogenase [NAD(+)] to synthesize sn-glycerol 3-phosphate. Second, the mitochondrial outer membrane enzyme glycerol-3-phosphate acyltransferase esterifies an acyl-group to the sn-1 position of sn-glycerol 3-phosphate to form 1-acyl-sn-glycerol 3-phosphate (lysophosphatidic acid or LPA). The next three steps are localized to the endoplasmic reticulum membrane. The enzyme 1-acyl-sn-glycerol-3-phosphate acyltransferase converts LPA into phosphatidic acid (1,2-diacyl-sn-glycerol 3-phosphate) by esterifying an acyl-group to the sn-2 position of the glycerol backbone. Next, magnesium-dependent phosphatidate phosphatase catalyzes the conversion of phosphatidic acid into diacylglycerol. Last, the enzyme diacylglycerol O-acyltransferase synthesizes triacylglycerol from diacylglycerol and a fatty acyl-CoA.

## Reactions among these elements
1. Dihydroxyacetone phosphate + NADH => Glycerol 3-phosphate + NAD; catalysed by Glycerol-3-phosphate dehydrogenase [NAD(+)], cytoplasmic (GPD1)
2. Isoheneicosanoyl-CoA + Glycerol 3-phosphate => Coenzyme A + LysoPA(i-21:0/0:0); catalysed by Glycerol-3-phosphate acyltransferase (GNPAT)
3. LysoPA(i-21:0/0:0) + Isotridecanoyl-CoA => Coenzyme A + PA(i-21:0/i-13:0); catalysed by 1-Acyl-sn-glycerol-3-phosphate acyltransferase (AGPAT1)
4. PA(i-21:0/i-13:0) + Water => DG(i-21:0/i-13:0/0:0) + Phosphate; catalysed by Phosphatidate phosphatase
5. DG(i-21:0/i-13:0/0:0) + Heptadecanoyl-CoA => TG(i-21:0/i-13:0/17:0) + Coenzyme A; catalysed by Diacylglycerol O-acyltransferase

## Proteins
Glycerol-3-phosphate dehydrogenase [NAD(+)], cytoplasmic (GPD1, Q5EA88)

## Metabolites
Coenzyme A; DG(i-21:0/i-13:0/0:0); Dihydroxyacetone phosphate; Glycerol 3-phosphate; Heptadecanoyl-CoA; Hydrogen Ion; Isoheneicosanoyl-CoA; Isotridecanoyl-CoA; LysoPA(i-21:0/0:0); NAD; NADH; PA(i-21:0/i-13:0); Phosphate; TG(i-21:0/i-13:0/17:0); Water

Pathway: De Novo Triacylglycerol Biosynthesis TG(i-21:0/i-13:0/17:0) (PW166450)